One subsystem of KBase model GCF_000612055.1, a genome-scale metabolic model of Trueperella pyogenes: 6 reactions and 3 genes.
The model file names no subsystems; reactions are grouped by the subsystem or pathway that their identifiers have in BiGG, VMH, KEGG or MetaCyc, so a group may be only a fragment of its pathway.

1. UDP-N-acetylmuramoyl-L-alanyl-D-glutamate:(L)-meso-2,6-diaminoheptanedioate gamma-ligase (ADP-forming), EC 6.3.2.13
   ATP + meso-2,6-Diaminopimelate + UDP-N-acetylmuramoyl-L-alanyl-D-glutamate → ADP + Phosphate + H+ + UDP-N-acetylmuramoyl-L-alanyl-D-gamma-glutamyl-meso-2-6-diaminopimelate  (cytosol)
   Genes: CQ11_RS01625
   KEGG R02788

2. UDP-N-acetylmuramoyl-L-alanyl-D-glutamyl-meso-2,6-diaminoheptanedioate:D-alanyl-D-alanine ligase(ADP-forming), EC 6.3.2.10, 6.3.2.15
   ATP + Ala-Ala + UDP-N-acetylmuramoyl-L-alanyl-D-gamma-glutamyl-meso-2-6-diaminopimelate → ADP + Phosphate + H+ + UDP-N-acetylmuramoyl-L-alanyl-D-glutamyl-6-carboxy-L-lysyl-D-alanyl- D-alanine  (cytosol)
   KEGG R04617

3. meso-2,6-diaminoheptanedioate:NADP+ oxidoreductase (deaminating), EC 1.4.1.16
   H2O + NADP + meso-2,6-Diaminopimelate ⇌ NADPH + NH3 + H+ + L-2-Amino-6-oxopimelate  (cytosol)
   Genes: CQ11_RS07085
   KEGG R02755

4. rxn03012, EC 3.5.99.-
   L-2-Amino-6-oxopimelate ⇌ H2O + H+ + tetrahydrodipicolinate  (cytosol)
   KEGG R04336

5. meso-2,6-diaminoheptanedioate carboxy-lyase (L-lysine-forming), EC 4.1.1.20
   H+ + meso-2,6-Diaminopimelate → CO2 + L-Lysine  (cytosol)
   Genes: CQ11_RS10065
   KEGG R00451

6. 2,3,4,5-Tetrahydrodipicolinate:NADP+ oxidoreductase, EC 1.3.1.26
   NADPH + H+ + Dihydrodipicolinate → NADP + tetrahydrodipicolinate  (cytosol)
   KEGG R04199

Genes: CQ11_RS01625, CQ11_RS07085, CQ11_RS10065

Subsystem: Lysine biosynthesis